One subsystem of Shewanella_halifaxensis_HAW-EB4_SEED_model (yw595/SEED), a genome-scale metabolic model of Shewanella halifaxensis: 3 reactions and 2 genes.

reaction | equation | compartment | EC | gene rule | PMID
D-Xylulose 5-phosphate D-glyceraldehyde-3-phosphate-lyase | Phosphate + H+ + D-Xylulose5-phosphate -> H2O + Glyceraldehyde3-phosphate + Acetylphosphate | cytosol | 4.1.2.9 | peg.1117 | -
D-Fructose-6-phosphate D-erythrose-4-phosphate-lyase | Phosphate + H+ + D-fructose-6-phosphate <-> H2O + Acetylphosphate + D-Erythrose4-phosphate | cytosol | 4.1.2.9 | peg.1117 | -
(R)-Lactate:NAD+ oxidoreductase | NAD + D-Lactate <-> NADH + Pyruvate + H+ | cytosol | 1.1.1.28 | peg.794 | -

Subsystem: Fermentations: Lactate